One subsystem of B_eggerthii (behzadk/ParaGEM), a genome-scale metabolic model of an organism or community that the file does not name: 115 reactions and 38 genes.
The model file names no subsystems; reactions are grouped by the subsystem or pathway that their identifiers have in BiGG, VMH, KEGG or MetaCyc, so a group may be only a fragment of its pathway.

- Acetoacetyl-ACP + H+ + Nicotinamide adenine dinucleotide phosphate - reduced <-> (3R)-3-Hydroxyacyl-[acyl-carrier protein] + Nicotinamide adenine dinucleotide phosphate in the cytosol. 3-oxoacyl-[acyl-carrier-protein] reductase (n-C4:0) (EC 1.1.1.100), encoded by EEC52274_1 or EEC54953_1 or EEC55043_1 or EEC55551_1.
- (3R)-3-Hydroxyacyl-[acyl-carrier protein] -> But-2-enoyl-[acyl-carrier protein] + H2O in the cytosol. 3-hydroxyacyl-[acyl-carrier-protein] dehydratase (n-C4:0) (EC 4.2.1.58), no gene assigned.
- But-2-enoyl-[acyl-carrier protein] + H+ + Nicotinamide adenine dinucleotide - reduced -> Butyryl-ACP (n-C4:0ACP) + Nicotinamide adenine dinucleotide in the cytosol. Enoyl-[acyl-carrier-protein] reductase (NADH) (n-C4:0) (EC 2.3.1.-), encoded by EEC53325_1 or EEC54798_1.
- Butyryl-ACP (n-C4:0ACP) + H+ + Malonyl-[acyl-carrier protein] -> 3-Oxohexanoyl-[acyl-carrier protein] + Acyl carrier protein + CO2 in the cytosol. 3-oxoacyl-[acyl-carrier-protein] synthase (n-C6:0) (EC 2.3.1.86), encoded by EEC52435_1 or EEC55639_1.
- 3-Oxohexanoyl-[acyl-carrier protein] + H+ + Nicotinamide adenine dinucleotide phosphate - reduced <-> (R)-3-Hydroxyhexanoyl-[acyl-carrier protein] + Nicotinamide adenine dinucleotide phosphate in the cytosol. 3-oxoacyl-[acyl-carrier-protein] reductase (n-C6:0) (EC 2.3.1.86), encoded by EEC52274_1 or EEC54953_1 or EEC55043_1 or EEC55551_1.
- (R)-3-Hydroxyhexanoyl-[acyl-carrier protein] -> H2O + Trans-Hex-2-enoyl-[acyl-carrier protein] in the cytosol. 3-hydroxyacyl-[acyl-carrier-protein] dehydratase (n-C6:0) (EC 4.2.1.59), no gene assigned.
- H+ + Nicotinamide adenine dinucleotide - reduced + Trans-Hex-2-enoyl-[acyl-carrier protein] -> Hexanoyl-ACP (n-C6:0ACP) + Nicotinamide adenine dinucleotide in the cytosol. Enoyl-[acyl-carrier-protein] reductase (NADH) (n-C6:0) (EC 2.3.1.-), encoded by EEC53325_1 or EEC54798_1.
- H+ + Hexanoyl-ACP (n-C6:0ACP) + Malonyl-[acyl-carrier protein] -> 3-Oxooctanoyl-[acyl-carrier protein] + Acyl carrier protein + CO2 in the cytosol. 3-oxoacyl-[acyl-carrier-protein] synthase (n-C8:0) (EC 2.3.1.86), encoded by EEC52435_1 or EEC55639_1.
- 3-Oxooctanoyl-[acyl-carrier protein] + H+ + Nicotinamide adenine dinucleotide phosphate - reduced <-> (R)-3-Hydroxyoctanoyl-[acyl-carrier protein] + Nicotinamide adenine dinucleotide phosphate in the cytosol. 3-oxoacyl-[acyl-carrier-protein] reductase (n-C8:0) (EC 2.3.1.86), encoded by EEC52274_1 or EEC54953_1 or EEC55043_1 or EEC55551_1.
- (R)-3-Hydroxyoctanoyl-[acyl-carrier protein] -> H2O + Trans-Oct-2-enoyl-[acyl-carrier protein] in the cytosol. 3-hydroxyacyl-[acyl-carrier-protein] dehydratase (n-C8:0) (EC 4.2.1.59), no gene assigned.
- H+ + Nicotinamide adenine dinucleotide - reduced + Trans-Oct-2-enoyl-[acyl-carrier protein] -> Nicotinamide adenine dinucleotide + Octanoyl-ACP (n-C8:0ACP) in the cytosol. Enoyl-[acyl-carrier-protein] reductase (NADH) (n-C8:0) (EC 2.3.1.-), encoded by EEC53325_1 or EEC54798_1.
- H+ + Malonyl-[acyl-carrier protein] + Octanoyl-ACP (n-C8:0ACP) -> 3-Oxodecanoyl-[acyl-carrier protein] + Acyl carrier protein + CO2 in the cytosol. 3-oxoacyl-[acyl-carrier-protein] synthase (n-C10:0) (EC 2.3.1.86), encoded by EEC52435_1 or EEC55639_1.
- 3-Oxodecanoyl-[acyl-carrier protein] + H+ + Nicotinamide adenine dinucleotide phosphate - reduced <-> (R)-3-Hydroxydecanoyl-[acyl-carrier protein] + Nicotinamide adenine dinucleotide phosphate in the cytosol. 3-oxoacyl-[acyl-carrier-protein] reductase (n-C10:0) (EC 2.3.1.86), encoded by EEC52274_1 or EEC54953_1 or EEC55043_1 or EEC55551_1.
- (R)-3-Hydroxydecanoyl-[acyl-carrier protein] -> H2O + Trans-Dec-2-enoyl-[acyl-carrier protein] in the cytosol. 3-hydroxyacyl-[acyl-carrier-protein] dehydratase (n-C10:0) (EC 4.2.1.59), no gene assigned.
- H+ + Nicotinamide adenine dinucleotide - reduced + Trans-Dec-2-enoyl-[acyl-carrier protein] -> Decanoyl-ACP (n-C10:0ACP) + Nicotinamide adenine dinucleotide in the cytosol. Enoyl-[acyl-carrier-protein] reductase (NADH) (n-C10:0) (EC 2.3.1.-), encoded by EEC53325_1 or EEC54798_1.
- Decanoyl-ACP (n-C10:0ACP) + H+ + Malonyl-[acyl-carrier protein] -> 3-Oxododecanoyl-[acyl-carrier protein] + Acyl carrier protein + CO2 in the cytosol. 3-oxoacyl-[acyl-carrier-protein] synthase (n-C12:0) (EC 2.3.1.86), encoded by EEC52435_1 or EEC55639_1.
- 3-Oxododecanoyl-[acyl-carrier protein] + H+ + Nicotinamide adenine dinucleotide phosphate - reduced <-> (R)-3-Hydroxydodecanoyl-[acyl-carrier protein] + Nicotinamide adenine dinucleotide phosphate in the cytosol. 3-oxoacyl-[acyl-carrier-protein] reductase (n-C12:0) (EC 2.3.1.86), encoded by EEC52274_1 or EEC54953_1 or EEC55043_1 or EEC55551_1.
- (R)-3-Hydroxydodecanoyl-[acyl-carrier protein] -> H2O + Trans-Dodec-2-enoyl-[acyl-carrier protein] in the cytosol. 3-hydroxyacyl-[acyl-carrier-protein] dehydratase (n-C12:0) (EC 4.2.1.59), no gene assigned.
- H+ + Nicotinamide adenine dinucleotide - reduced + Trans-Dodec-2-enoyl-[acyl-carrier protein] -> Dodecanoyl-ACP (n-C12:0ACP) + Nicotinamide adenine dinucleotide in the cytosol. Enoyl-[acyl-carrier-protein] reductase (NADH) (n-C12:0) (EC 2.3.1.-), encoded by EEC53325_1 or EEC54798_1.
- Dodecanoyl-ACP (n-C12:0ACP) + H+ + Malonyl-[acyl-carrier protein] -> 3-Oxotetradecanoyl-[acyl-carrier protein] + Acyl carrier protein + CO2 in the cytosol. 3-oxoacyl-[acyl-carrier-protein] synthase (n-C14:0) (EC 2.3.1.86), encoded by EEC52435_1 or EEC55639_1.
- 3-Oxotetradecanoyl-[acyl-carrier protein] + H+ + Nicotinamide adenine dinucleotide phosphate - reduced <-> (R)-3-Hydroxytetradecanoyl-[acyl-carrier protein] + Nicotinamide adenine dinucleotide phosphate in the cytosol. 3-oxoacyl-[acyl-carrier-protein] reductase (n-C14:0) (EC 2.3.1.86), encoded by EEC52274_1 or EEC54953_1 or EEC55043_1 or EEC55551_1.
- (R)-3-Hydroxytetradecanoyl-[acyl-carrier protein] -> H2O + Trans-Tetradec-2-enoyl-[acyl-carrier protein] in the cytosol. 3-hydroxyacyl-[acyl-carrier-protein] dehydratase (n-C14:0) (EC 4.2.1.59), no gene assigned.
- H+ + Nicotinamide adenine dinucleotide - reduced + Trans-Tetradec-2-enoyl-[acyl-carrier protein] -> Myristoyl-ACP (n-C14:0ACP) + Nicotinamide adenine dinucleotide in the cytosol. Enoyl-[acyl-carrier-protein] reductase (NADH) (n-C14:0) (EC 2.3.1.-), encoded by EEC53325_1 or EEC54798_1.
- H+ + Malonyl-[acyl-carrier protein] + Myristoyl-ACP (n-C14:0ACP) -> 3-Oxohexadecanoyl-[acyl-carrier protein] + Acyl carrier protein + CO2 in the cytosol. 3-oxoacyl-[acyl-carrier-protein] synthase (n-C16:0) (EC 2.3.1.86), encoded by EEC52435_1 or EEC55639_1.
- 3-Oxohexadecanoyl-[acyl-carrier protein] + H+ + Nicotinamide adenine dinucleotide phosphate - reduced <-> R-3-hydroxypalmitoyl-[acyl-carrier protein] + Nicotinamide adenine dinucleotide phosphate in the cytosol. 3-oxoacyl-[acyl-carrier-protein] reductase (n-C16:0) (EC 2.3.1.86), encoded by EEC52274_1 or EEC54953_1 or EEC55043_1 or EEC55551_1.
- R-3-hydroxypalmitoyl-[acyl-carrier protein] -> H2O + Trans-Hexadec-2-enoyl-[acyl-carrier protein] in the cytosol. 3-hydroxyacyl-[acyl-carrier-protein] dehydratase (n-C16:0) (EC 4.2.1.59), no gene assigned.
- H+ + Nicotinamide adenine dinucleotide - reduced + Trans-Hexadec-2-enoyl-[acyl-carrier protein] -> Nicotinamide adenine dinucleotide + Palmitoyl-ACP (n-C16:0ACP) in the cytosol. Enoyl-[acyl-carrier-protein] reductase (NADH) (n-C16:0) (EC 1.3.1.9), encoded by EEC53325_1 or EEC54798_1.
- H+ + Malonyl-[acyl-carrier protein] + Palmitoyl-ACP (n-C16:0ACP) -> 3-Oxooctadecanoyl-[acyl-carrier protein] + Acyl carrier protein + CO2 in the cytosol. 3-oxoacyl-[acyl-carrier-protein] synthase (n-C18:0) (EC 2.3.1.41), encoded by EEC52435_1 or EEC55639_1.
- 3-Oxooctadecanoyl-[acyl-carrier protein] + H+ + Nicotinamide adenine dinucleotide phosphate - reduced <-> (R)-3-Hydroxyoctadecanoyl-[acyl-carrier protein] + Nicotinamide adenine dinucleotide phosphate in the cytosol. 3-oxoacyl-[acyl-carrier-protein] reductase (n-C18:0) (EC 1.1.1.100), encoded by EEC52274_1 or EEC54953_1 or EEC55043_1 or EEC55551_1.
- (R)-3-Hydroxyoctadecanoyl-[acyl-carrier protein] -> H2O + Trans-octadec-2-enoyl-[acyl-carrier protein] in the cytosol. 3-hydroxyacyl-[acyl-carrier-protein] dehydratase (n-C18:0) (EC 4.2.1.61), no gene assigned.
- H+ + Nicotinamide adenine dinucleotide - reduced + Trans-octadec-2-enoyl-[acyl-carrier protein] -> Nicotinamide adenine dinucleotide + Octadecanoyl-ACP (n-C18:0ACP) in the cytosol. Enoyl-[acyl-carrier-protein] reductase (NADH) (n-C18:0) (EC 1.3.1.9), encoded by EEC53325_1 or EEC54798_1.
- H+ + Nicotinamide adenine dinucleotide phosphate - reduced + Trans-octadec-2-enoyl-[acyl-carrier protein] -> Nicotinamide adenine dinucleotide phosphate + Octadecanoyl-ACP (n-C18:0ACP) in the cytosol. Enoyl-[acyl-carrier-protein] reductase (NADPH) (n-C18:0) (EC 1.3.1.10), encoded by EEC54798_1.
- Acyl carrier protein + ATP + Tetradecanoate (n-C14:0) -> AMP + Myristoyl-ACP (n-C14:0ACP) + Diphosphate in the cytosol. Acyl-[acyl-carrier-protein] synthetase (n-C14:0) (EC 6.2.1.20), encoded by EEC52932_1.
- Acyl carrier protein + ATP + Tetradecenoate (n-C14:1) -> AMP + Diphosphate + Cis-tetradec-7-enoyl-[acyl-carrier protein] (n-C14:1) in the cytosol. Acyl-[acyl-carrier-protein] synthetase  (n-C14:1) (EC 6.2.1.20), encoded by EEC52932_1.
- H+ + Malonyl-[acyl-carrier protein] + Cis-tetradec-7-enoyl-[acyl-carrier protein] (n-C14:1) -> 3-oxo-cis-palm-9-eoyl-[acyl-carrier protein] + Acyl carrier protein + CO2 in the cytosol. 3-oxoacyl-[acyl-carrier-protein] synthase (n-C16:1) (EC 2.3.1.41), encoded by EEC52435_1 or EEC55639_1.
- 3-oxo-cis-palm-9-eoyl-[acyl-carrier protein] + H+ + Nicotinamide adenine dinucleotide phosphate - reduced -> (R)-3-hydroxy-cis-palm-9-eoyl-[acyl-carrier protein] + Nicotinamide adenine dinucleotide phosphate in the cytosol. 3-oxoacyl-[acyl-carrier-protein] reductase (n-C16:1) (EC 1.1.1.100), encoded by EEC52274_1 or EEC54953_1 or EEC55043_1 or EEC55551_1.
- (R)-3-hydroxy-cis-palm-9-eoyl-[acyl-carrier protein] -> H2O + Trans-3-cis-9-palmitoleoyl-[acyl-carrier protein] in the cytosol. 3-hydroxyacyl-[acyl-carrier-protein] dehydratase (n-C16:1) (EC 4.2.1.61), no gene assigned.
- H+ + Nicotinamide adenine dinucleotide - reduced + Trans-3-cis-9-palmitoleoyl-[acyl-carrier protein] -> Cis-hexadec-9-enoyl-[acyl-carrier protein] (n-C16:1) + Nicotinamide adenine dinucleotide in the cytosol. Enoyl-[acyl-carrier-protein] reductase (NADH) (n-C16:1) (EC 1.3.1.9), encoded by EEC53325_1 or EEC54798_1.
- H+ + Cis-hexadec-9-enoyl-[acyl-carrier protein] (n-C16:1) + Malonyl-[acyl-carrier protein] -> 3-oxo-cis-vacc-11-enoyl-[acyl-carrier protein] + Acyl carrier protein + CO2 in the cytosol. 3-oxoacyl-[acyl-carrier-protein] synthase (n-C18:1) (EC 2.3.1.179), encoded by EEC52435_1 or EEC55639_1.
- 3-oxo-cis-vacc-11-enoyl-[acyl-carrier protein] + H+ + Nicotinamide adenine dinucleotide phosphate - reduced -> (R)-3-hydroxy-cis-vacc-11-enoyl-[acyl-carrier protein] + Nicotinamide adenine dinucleotide phosphate in the cytosol. 3-oxoacyl-[acyl-carrier-protein] reductase (n-C18:1) (EC 1.1.1.100), encoded by EEC52274_1 or EEC54953_1 or EEC55043_1 or EEC55551_1.
- (R)-3-hydroxy-cis-vacc-11-enoyl-[acyl-carrier protein] -> H2O + Trans-3-cis-11-vacceoyl-[acyl-carrier protein] in the cytosol. 3-hydroxyacyl-[acyl-carrier-protein] dehydratase (n-C18:1) (EC 4.2.1.61), no gene assigned.
- H+ + Nicotinamide adenine dinucleotide - reduced + Trans-3-cis-11-vacceoyl-[acyl-carrier protein] -> Nicotinamide adenine dinucleotide + Cis-octadec-11-enoyl-[acyl-carrier protein] (n-C18:1) in the cytosol. Enoyl-[acyl-carrier-protein] reductase (NADH) (n-C18:1) (EC 1.3.1.9), encoded by EEC53325_1 or EEC54798_1.
- H+ + Nicotinamide adenine dinucleotide phosphate - reduced + Trans-3-cis-11-vacceoyl-[acyl-carrier protein] -> Nicotinamide adenine dinucleotide phosphate + Cis-octadec-11-enoyl-[acyl-carrier protein] (n-C18:1) in the cytosol. Enoyl-[acyl-carrier-protein] reductase (NADPH) (n-C18:1) (EC 1.3.1.10), encoded by EEC54798_1.
- Acyl carrier protein + ATP + Hexadecanoate (n-C16:0) -> AMP + Palmitoyl-ACP (n-C16:0ACP) + Diphosphate in the cytosol. Acyl-[acyl-carrier-protein] synthetase  (n-C16:0) (EC 6.2.1.20), encoded by EEC52932_1.
- Acyl carrier protein + ATP + Hexadecenoate (n-C16:1) -> AMP + Cis-hexadec-9-enoyl-[acyl-carrier protein] (n-C16:1) + Diphosphate in the cytosol. Acyl-[acyl-carrier-protein] synthetase  (n-C16:1), encoded by EEC52932_1.
- Acyl carrier protein + ATP + Octadecenoate (n-C18:1) -> AMP + Cis-octadec-11-enoyl-[acyl-carrier protein] (n-C18:1) + Diphosphate in the cytosol. Acyl-[acyl-carrier-protein] synthetase  (n-C18:1), encoded by EEC52932_1.
- Acyl carrier protein + ATP + Octadecanoate (n-C18:0) -> AMP + Octadecanoyl-ACP (n-C18:0ACP) + Diphosphate in the cytosol. Acyl-[acyl-carrier-protein] synthetase  (n-C18:0) (EC 6.2.1.20), encoded by EEC52932_1.
- Acyl carrier protein + ATP + Dodecanoate (n-C12:0) -> AMP + Dodecanoyl-ACP (n-C12:0ACP) + Diphosphate in the cytosol. Acyl-[acyl-carrier-protein] synthetase  (n-C12:0) (EC 6.2.1.), encoded by EEC52932_1.
- Acyl carrier protein + ATP + Decanoate (n-C10:0) -> AMP + Decanoyl-ACP (n-C10:0ACP) + Diphosphate in the cytosol. Acyl-[acyl-carrier-protein] synthetase  (n-C10:0) (EC 6.2.1.20), encoded by EEC52932_1.
- Acyl carrier protein + ATP + Octanoate (n-C8:0) -> AMP + Octanoyl-ACP (n-C8:0ACP) + Diphosphate in the cytosol. Acyl-[acyl-carrier-protein] synthetase  (n-C8:0) (EC 6.2.1.), encoded by EEC52932_1.
- H+ + Nicotinamide adenine dinucleotide phosphate - reduced + Trans-3-cis-9-palmitoleoyl-[acyl-carrier protein] -> Cis-hexadec-9-enoyl-[acyl-carrier protein] (n-C16:1) + Nicotinamide adenine dinucleotide phosphate in the cytosol. Enoyl-[acyl-carrier-protein] reductase (NADPH) (n-C16:1) (EC 1.3.1.10), encoded by EEC54798_1.
- H2O + Cis-tetradec-7-enoyl-[acyl-carrier protein] (n-C14:1) -> Acyl carrier protein + H+ + Tetradecenoate (n-C14:1) in the cytosol. Fatty-acyl-ACP hydrolase (EC 3.1.2.14), no gene assigned.
- H+ + Nicotinamide adenine dinucleotide phosphate - reduced + Trans-Hexadec-2-enoyl-[acyl-carrier protein] -> Nicotinamide adenine dinucleotide phosphate + Palmitoyl-ACP (n-C16:0ACP) in the cytosol. Enoyl-[acyl-carrier-protein] reductase (NADPH) (n-C16:0) (EC 1.3.1.10), encoded by EEC54798_1.
- H+ + Nicotinamide adenine dinucleotide phosphate - reduced + Trans-Tetradec-2-enoyl-[acyl-carrier protein] -> Myristoyl-ACP (n-C14:0ACP) + Nicotinamide adenine dinucleotide phosphate in the cytosol. Enoyl-[acyl-carrier-protein] reductase (NADPH) (n-C14:0) (EC 2.3.1.86), encoded by EEC54798_1.
- H+ + Nicotinamide adenine dinucleotide phosphate - reduced + Trans-Dodec-2-enoyl-[acyl-carrier protein] -> Dodecanoyl-ACP (n-C12:0ACP) + Nicotinamide adenine dinucleotide phosphate in the cytosol. Enoyl-[acyl-carrier-protein] reductase (NADPH) (n-C12:0) (EC 2.3.1.86), encoded by EEC54798_1.
- H+ + Nicotinamide adenine dinucleotide phosphate - reduced + Trans-Dec-2-enoyl-[acyl-carrier protein] -> Decanoyl-ACP (n-C10:0ACP) + Nicotinamide adenine dinucleotide phosphate in the cytosol. Enoyl-[acyl-carrier-protein] reductase (NADPH) (n-C10:0) (EC 2.3.1.86), encoded by EEC54798_1.
- Trans-Dec-2-enoyl-[acyl-carrier protein] <-> Cis-dec-3-enoyl-[acyl-carrier protein] (n-C10:1) in the cytosol. Trans-2-decenoyl-ACP isomerase, no gene assigned.
- Cis-dec-3-enoyl-[acyl-carrier protein] (n-C10:1) + H+ + Malonyl-[acyl-carrier protein] -> 3-oxo-cis-dodec-5-enoyl-[acyl-carrier protein] + Acyl carrier protein + CO2 in the cytosol. 3-oxoacyl-[acyl-carrier-protein] synthase (n-C12:1) (EC 2.3.1.41), encoded by EEC52435_1 or EEC55639_1.
- 3-oxo-cis-dodec-5-enoyl-[acyl-carrier protein] + H+ + Nicotinamide adenine dinucleotide phosphate - reduced -> (R)-3-hydroxy-cis-dodec-5-enoyl-[acyl-carrier protein] + Nicotinamide adenine dinucleotide phosphate in the cytosol. 3-oxoacyl-[acyl-carrier-protein] reductase (n-C12:1) (EC 1.1.1.100), encoded by EEC52274_1 or EEC54953_1 or EEC55043_1 or EEC55551_1.
- (R)-3-hydroxy-cis-dodec-5-enoyl-[acyl-carrier protein] -> H2O + Trans-3-cis-5-dodecenoyl-[acyl-carrier protein] in the cytosol. 3-hydroxyacyl-[acyl-carrier-protein] dehydratase (n-C12:1) (EC 4.2.1.61), no gene assigned.
- H+ + Nicotinamide adenine dinucleotide - reduced + Trans-3-cis-5-dodecenoyl-[acyl-carrier protein] -> Cis-dodec-5-enoyl-[acyl-carrier protein] (n-C12:1) + Nicotinamide adenine dinucleotide in the cytosol. Enoyl-[acyl-carrier-protein] reductase (NADH) (n-C12:1) (EC 1.3.1.9), encoded by EEC53325_1 or EEC54798_1.
- Cis-dodec-5-enoyl-[acyl-carrier protein] (n-C12:1) + H+ + Malonyl-[acyl-carrier protein] -> 3-oxo-cis-myristol-7-eoyl-[acyl-carrier protein] + Acyl carrier protein + CO2 in the cytosol. 3-oxoacyl-[acyl-carrier-protein] synthase (n-C14:1) (EC 2.3.1.41), encoded by EEC52435_1 or EEC55639_1.
- 3-oxo-cis-myristol-7-eoyl-[acyl-carrier protein] + H+ + Nicotinamide adenine dinucleotide phosphate - reduced -> (R)-3-hydroxy-cis-myristol-7-eoyl-[acyl-carrier protein] + Nicotinamide adenine dinucleotide phosphate in the cytosol. 3-oxoacyl-[acyl-carrier-protein] reductase (n-C14:1) (EC 1.1.1.100), encoded by EEC52274_1 or EEC54953_1 or EEC55043_1 or EEC55551_1.
- (R)-3-hydroxy-cis-myristol-7-eoyl-[acyl-carrier protein] -> H2O + Trans-3-cis-7-myristoleoyl-[acyl-carrier protein] in the cytosol. 3-hydroxyacyl-[acyl-carrier-protein] dehydratase (n-C14:1) (EC 4.2.1.61), no gene assigned.
- H+ + Nicotinamide adenine dinucleotide - reduced + Trans-3-cis-7-myristoleoyl-[acyl-carrier protein] -> Nicotinamide adenine dinucleotide + Cis-tetradec-7-enoyl-[acyl-carrier protein] (n-C14:1) in the cytosol. Enoyl-[acyl-carrier-protein] reductase (NADH) (n-C14:1) (EC 1.3.1.9), encoded by EEC53325_1 or EEC54798_1.
- H+ + Nicotinamide adenine dinucleotide phosphate - reduced + Trans-3-cis-7-myristoleoyl-[acyl-carrier protein] -> Nicotinamide adenine dinucleotide phosphate + Cis-tetradec-7-enoyl-[acyl-carrier protein] (n-C14:1) in the cytosol. Enoyl-[acyl-carrier-protein] reductase (NADPH) (n-C14:1) (EC 1.3.1.10), encoded by EEC54798_1.
- H+ + Nicotinamide adenine dinucleotide phosphate - reduced + Trans-3-cis-5-dodecenoyl-[acyl-carrier protein] -> Cis-dodec-5-enoyl-[acyl-carrier protein] (n-C12:1) + Nicotinamide adenine dinucleotide phosphate in the cytosol. Enoyl-[acyl-carrier-protein] reductase (NADPH) (n-C12:1) (EC 1.3.1.10), encoded by EEC54798_1.
- H+ + Nicotinamide adenine dinucleotide phosphate - reduced + Trans-Oct-2-enoyl-[acyl-carrier protein] -> Nicotinamide adenine dinucleotide phosphate + Octanoyl-ACP (n-C8:0ACP) in the cytosol. Enoyl-[acyl-carrier-protein] reductase (NADPH) (n-C8:0) (EC 2.3.1.86), encoded by EEC54798_1.
- H+ + Nicotinamide adenine dinucleotide phosphate - reduced + Trans-Hex-2-enoyl-[acyl-carrier protein] -> Hexanoyl-ACP (n-C6:0ACP) + Nicotinamide adenine dinucleotide phosphate in the cytosol. Enoyl-[acyl-carrier-protein] reductase (NADPH) (n-C6:0) (EC 2.3.1.86), encoded by EEC54798_1.
- But-2-enoyl-[acyl-carrier protein] + H+ + Nicotinamide adenine dinucleotide phosphate - reduced -> Butyryl-ACP (n-C4:0ACP) + Nicotinamide adenine dinucleotide phosphate in the cytosol. Enoyl-[acyl-carrier-protein] reductase (NADPH) (n-C4:0) (EC 2.3.1.86), encoded by EEC54798_1.
- 2 D-Alanine + ATP <-> ADP + D-Alanyl-D-alanine + H+ + Phosphate in the cytosol. D-alanine-D-alanine ligase (reversible) (EC 6.3.2.4), encoded by EEC52191_1.
- D-Alanyl-D-alanine + ATP + UDP-N-acetylmuramoyl-L-alanyl-D-gamma-glutamyl-meso-2,6-diaminopimelate -> ADP + H+ + Phosphate + UDP-N-acetylmuramoyl-L-alanyl-D-glutamyl-meso-2,6-diaminopimeloyl-D-alanyl-D-alanine in the cytosol. UDP-N-acetylmuramoyl-L-alanyl-D-glutamyl-meso-2,6-diaminopimeloyl-D-alanyl-D-alanine synthetase (EC 6.3.2.10), encoded by EEC52152_1.
- Undecaprenyl phosphate + UDP-N-acetylmuramoyl-L-alanyl-D-glutamyl-meso-2,6-diaminopimeloyl-D-alanyl-D-alanine -> Undecaprenyl-diphospho-N-acetylmuramoyl-L-alanyl-D-glutamyl-meso-2,6-diaminopimeloyl-D-alanyl-D-alanine + UMP in the cytosol. Phospho-N-acetylmuramoyl-pentapeptide-transferase (meso-2,6-diaminopimelate) (EC 2.7.8.13), encoded by EEC52493_1.
- UDP-N-acetyl-D-glucosamine + Undecaprenyl-diphospho-N-acetylmuramoyl-L-alanyl-D-glutamyl-meso-2,6-diaminopimeloyl-D-alanyl-D-alanine -> H+ + Undecaprenyl-diphospho-N-acetylmuramoyl-(N-acetylglucosamine)-L-ala-D-glu-meso-2,6-diaminopimeloyl-D-ala-D-ala + UDP in the cytosol. UDP-N-acetylglucosamine-N-acetylmuramyl-(pentapeptide)pyrophosphoryl-undecaprenol N-acetylglucosamine transferase (EC 2.4.1.227), encoded by EEC52490_1.
- ATP [cytosol] + Coenzyme A [cytosol] + Decanoate (n-C10:0) [periplasm] + H+ [periplasm] -> AMP [cytosol] + Decanoyl-CoA (n-C10:0CoA) [cytosol] + H+ [cytosol] + Diphosphate [cytosol]. Fatty-acid-CoA ligase (decanoate transport via vectoral Co-A coupling), encoded by EEC52782_1 or EEC52932_1.
- Decanoyl-CoA (n-C10:0CoA) + H2O -> Coenzyme A + Decanoate (n-C10:0) + H+ in the cytosol. Fatty-acid-CoA thioesterase (decanoate) (EC 3.1.2.2), no gene assigned.
- ATP [cytosol] + Coenzyme A [cytosol] + Dodecanoate (n-C12:0) [periplasm] + H+ [periplasm] -> AMP [cytosol] + Dodecanoyl-CoA (n-C12:0CoA) [cytosol] + H+ [cytosol] + Diphosphate [cytosol]. Fatty-acid-CoA ligase (dodecanoate transport via vectoral Co-A coupling), encoded by EEC52782_1 or EEC52932_1.
- Dodecanoyl-CoA (n-C12:0CoA) + H2O -> Coenzyme A + Dodecanoate (n-C12:0) + H+ in the cytosol. Fatty-acid-CoA thioesterase (dodecanoate) (EC 3.1.2.2), no gene assigned.
- ATP [cytosol] + Coenzyme A [cytosol] + H+ [periplasm] + Tetradecanoate (n-C14:0) [periplasm] -> AMP [cytosol] + H+ [cytosol] + Diphosphate [cytosol] + Tetradecanoyl-CoA (n-C14:0CoA) [cytosol]. Fatty-acid-CoA ligase (tetradecanoate transport via vectoral Co-A coupling), encoded by EEC52782_1 or EEC52932_1.
- ATP [cytosol] + Coenzyme A [cytosol] + H+ [periplasm] + Tetradecenoate (n-C14:1) [periplasm] -> AMP [cytosol] + H+ [cytosol] + Diphosphate [cytosol] + Tetradecenoyl-CoA (n-C14:1CoA) [cytosol]. Fatty-acid-CoA ligase (tetradecenoate transport via vectoral Co-A coupling), encoded by EEC52782_1 or EEC52932_1.
- H2O + Tetradecenoyl-CoA (n-C14:1CoA) -> Coenzyme A + H+ + Tetradecenoate (n-C14:1) in the cytosol. Fatty-acid-CoA thioesterase (tetradecenoate), no gene assigned.
- ATP [cytosol] + Coenzyme A [cytosol] + H+ [periplasm] + Hexadecanoate (n-C16:0) [periplasm] -> AMP [cytosol] + H+ [cytosol] + Palmitoyl-CoA (n-C16:0CoA) [cytosol] + Diphosphate [cytosol]. Fatty-acid-CoA ligase (hexadecanoate transport via vectoral Co-A coupling), encoded by EEC52782_1 or EEC52932_1.
- H2O + Palmitoyl-CoA (n-C16:0CoA) -> Coenzyme A + H+ + Hexadecanoate (n-C16:0) in the cytosol. Fatty-acid-CoA thioesterase (hexadecanoate) (EC 3.1.2.22), no gene assigned.
- ATP [cytosol] + Coenzyme A [cytosol] + H+ [periplasm] + Hexadecenoate (n-C16:1) [periplasm] -> AMP [cytosol] + H+ [cytosol] + Hexadecenoyl-CoA (n-C16:1CoA) [cytosol] + Diphosphate [cytosol]. Fatty-acid-CoA ligase (hexadecenoate transport via vectoral Co-A coupling), encoded by EEC52782_1 or EEC52932_1.
- H2O + Hexadecenoyl-CoA (n-C16:1CoA) -> Coenzyme A + H+ + Hexadecenoate (n-C16:1) in the cytosol. Fatty-acid-CoA thioesterase (hexadecenoate), no gene assigned.
- ATP [cytosol] + Coenzyme A [cytosol] + H+ [periplasm] + Octadecanoate (n-C18:0) [periplasm] -> AMP [cytosol] + H+ [cytosol] + Diphosphate [cytosol] + Stearoyl-CoA (n-C18:0CoA) [cytosol]. Fatty-acid-CoA ligase (octadecanoate transport via vectoral Co-A coupling), encoded by EEC52782_1 or EEC52932_1.
- ATP [cytosol] + Coenzyme A [cytosol] + H+ [periplasm] + Octadecenoate (n-C18:1) [periplasm] -> AMP [cytosol] + H+ [cytosol] + Octadecenoyl-CoA (n-C18:1CoA) [cytosol] + Diphosphate [cytosol]. Fatty-acid-CoA ligase (octadecenoate transport via vectoral Co-A coupling), encoded by EEC52782_1 or EEC52932_1.
- H2O + Octadecenoyl-CoA (n-C18:1CoA) -> Coenzyme A + H+ + Octadecenoate (n-C18:1) in the cytosol. Fatty-acid-CoA thioesterase (octadecenoate), no gene assigned.
- ATP [cytosol] + Coenzyme A [cytosol] + H+ [periplasm] + Hexanoate (n-C6:0) [periplasm] -> AMP [cytosol] + H+ [cytosol] + Hexanoyl-CoA (n-C6:0CoA) [cytosol] + Diphosphate [cytosol]. Fatty-acid-CoA ligase (hexanoate transport via vectoral Co-A coupling), encoded by EEC52782_1 or EEC52932_1.
- H2O + Hexanoyl-CoA (n-C6:0CoA) -> Coenzyme A + H+ + Hexanoate (n-C6:0) in the cytosol. Fatty-acid-CoA thioesterase (hexanoate), no gene assigned.
- ATP [cytosol] + Coenzyme A [cytosol] + H+ [periplasm] + Octanoate (n-C8:0) [periplasm] -> AMP [cytosol] + H+ [cytosol] + Octanoyl-CoA (n-C8:0CoA) [cytosol] + Diphosphate [cytosol]. Fatty-acid-CoA ligase (octanoate transport via vectoral Co-A coupling), encoded by EEC52782_1 or EEC52932_1.
- CTP + D-Glucose 1-phosphate + H+ <-> Diphosphate + CDP-glucose in the cytosol. Alpha-D-glucose cytidylyltransferase (EC 2.7.7.33), encoded by EEC54169_1.
- CDP-glucose -> H2O + CDP-4-dehydro-6-deoxy-D-glucose in the cytosol. CDP glucose 4 6 dehydratase (EC 4.2.1.45), no gene assigned.
- H+ + Nicotinamide adenine dinucleotide - reduced + CDP-4-dehydro-6-deoxy-D-glucose -> H2O + Nicotinamide adenine dinucleotide + CDP-4-dehydro-3-6-dideoxy-D-glucose in the cytosol. CDP 4 dehydro 6 deoxyglucose reductase, no gene assigned.
- H+ + Nicotinamide adenine dinucleotide - reduced + CDP-4-dehydro-3-6-dideoxy-D-glucose -> Nicotinamide adenine dinucleotide + CDP-abequose in the cytosol. CDP abequose synthase, no gene assigned.
- DTTP + D-Glucose 1-phosphate + H+ -> DTDPglucose + Diphosphate in the cytosol. Glucose-1-phosphate thymidylyltransferase (EC 2.7.7.24), encoded by EEC53544_1 or EEC55315_1.
- DTDPglucose -> DTDP-4-dehydro-6-deoxy-D-glucose + H2O in the cytosol. DTDPglucose 4,6-dehydratase (EC 4.2.1.46), encoded by EEC52263_1 or EEC53547_1 or EEC53940_1 or EEC54170_1 or EEC55316_1.
- DTDP-4-dehydro-6-deoxy-D-glucose -> DTDP-4-dehydro-6-deoxy-L-mannose in the cytosol. DTDP-4-dehydrorhamnose 3,5-epimerase (EC 5.1.3.13), encoded by EEC53105_1.
- DTDP-4-dehydro-6-deoxy-L-mannose + H+ + Nicotinamide adenine dinucleotide phosphate - reduced -> DTDP-L-rhamnose + Nicotinamide adenine dinucleotide phosphate in the cytosol. DTDP-4-dehydrorhamnose reductase (EC 1.1.1.133), encoded by EEC53897_1.
- D-Fructose 6-phosphate + L-Glutamine -> D-Glucosamine 6-phosphate + L-Glutamate in the cytosol. Glutamine-fructose-6-phosphate transaminase (EC 2.6.1.16), encoded by EEC52886_1.
- D-Glutamate <-> L-Glutamate in the cytosol. Glutamate racemase (EC 5.1.1.3), encoded by EEC52208_1.
- GDP + H+ + D-Mannose 1-phosphate -> GDP-D-mannose + Phosphate in the cytosol. Mannose-1-phosphate guanylyltransferase (GDP) (EC 2.7.7.22), encoded by EEC52655_1 or EEC53013_1 or EEC54162_1.
- GDP-D-mannose + H2O -> GDP + H+ + D-Mannose in the cytosol. GDP-mannose mannosyl hydrolase, no gene assigned.
- H2O + 1D-myo-Inositol 1-phosphate -> Myo-Inositol + Phosphate in the cytosol. Myo-inositol 1-phosphatase (EC 3.1.3.25), encoded by EEC52692_1.
- Acetyl-CoA + Undecaprenyl diphosphate galactose-rhamnose-mannose-abequose -> Coenzyme A + Undecaprenyl diphosphate galactose-rhamnose-mannose-abequose-acetyl in the cytosol. O-antigen Acetyl-Transferase, no gene assigned.
- H2O + Undecaprenyl diphosphate -> H+ + Phosphate + Undecaprenyl phosphate in the cytosol. Undecaprenyl-diphosphatase, encoded by EEC52326_1.
- H2O + Undecaprenyl diphosphate -> H+ + Phosphate + Undecaprenyl phosphate in the extracellular space. Undecaprenyl-diphosphatase (periplasm), encoded by EEC52326_1.
- H2O + 2 Nicotinamide adenine dinucleotide + UDPglucose -> 3 H+ + 2 Nicotinamide adenine dinucleotide - reduced + UDP-D-glucuronate in the cytosol. UDPglucose 6-dehydrogenase (EC 1.1.1.22), encoded by EEC53106_1 or EEC53426_1.
- Acetyl-CoA + D-Glucosamine 1-phosphate -> N-Acetyl-D-glucosamine 1-phosphate + Coenzyme A + H+ in the cytosol. Glucosamine-1-phosphate N-acetyltransferase (EC 2.3.1.157), no gene assigned.
- N-Acetyl-D-glucosamine 1-phosphate + H+ + UTP -> Diphosphate + UDP-N-acetyl-D-glucosamine in the cytosol. UDP-N-acetylglucosamine diphosphorylase (EC 2.7.7.23), no gene assigned.
- Phosphoenolpyruvate + UDP-N-acetyl-D-glucosamine -> Phosphate + UDP-N-acetyl-3-O-(1-carboxyvinyl)-D-glucosamine in the cytosol. UDP-N-acetylglucosamine 1-carboxyvinyltransferase (EC 2.5.1.7), encoded by EEC55339_1.
- H+ + Nicotinamide adenine dinucleotide phosphate - reduced + UDP-N-acetyl-3-O-(1-carboxyvinyl)-D-glucosamine -> Nicotinamide adenine dinucleotide phosphate + UDP-N-acetylmuramate in the cytosol. UDP-N-acetylenolpyruvoylglucosamine reductase (EC 1.3.1.98), encoded by EEC53926_1.
- L-Alanine + ATP + UDP-N-acetylmuramate -> ADP + H+ + Phosphate + UDP-N-acetylmuramoyl-L-alanine in the cytosol. UDP-N-acetylmuramoyl-L-alanine synthetase (EC 6.3.2.8), encoded by EEC52489_1.
- ATP + D-Glutamate + UDP-N-acetylmuramoyl-L-alanine -> ADP + H+ + Phosphate + UDP-N-acetylmuramoyl-L-alanyl-D-glutamate in the cytosol. UDP-N-acetylmuramoyl-L-alanyl-D-glutamate synthetase (EC 6.3.2.9), encoded by EEC52492_1.
- Meso-2,6-Diaminoheptanedioate + ATP + UDP-N-acetylmuramoyl-L-alanyl-D-glutamate -> ADP + H+ + Phosphate + UDP-N-acetylmuramoyl-L-alanyl-D-gamma-glutamyl-meso-2,6-diaminopimelate in the cytosol. UDP-N-acetylmuramoyl-L-alanyl-D-glutamyl-meso-2,6-diaminopimelate synthetase (EC 6.3.2.13), encoded by EEC52494_1.

Subsystem: Cell Envelope Biosynthesis